One subsystem of Achromobacter xylosoxidans GCA_028462445.1 (cristalzucsd/Achromobacter_xylosoxidans), a genome-scale metabolic model of Achromobacter xylosoxidans: 6 reactions and 12 genes.
The model file names no subsystems; reactions are grouped by the subsystem or pathway that their identifiers have in BiGG, VMH, KEGG or MetaCyc, so a group may be only a fragment of its pathway.

- H2O + L-Glutamine → Ammonium + L-Glutamate in the periplasm. Glutaminase (EC 6.3.5.2, 4.3.3.6, 6.3.5.5, 1.4.7.1, 6.3.5.4, 3.5.1.2, 6.3.4.2, 1.4.1.13, 3.5.1.38), encoded by (G_MDC6160814__46__1 [MDC6160814.1] and G_MDC6160813__46__1 [MDC6160813.1]) or G_MDC6163976__46__1 [MDC6163976.1] or G_MDC6161465__46__1 [MDC6161465.1] or G_MDC6161720__46__1 [MDC6161720.1] or G_MDC6165426__46__1 [MDC6165426.1] or G_MDC6165425__46__1 [MDC6165425.1] or G_MDC6163408__46__1 [MDC6163408.1].
- L-Glutamine + H2O → Ammonium + L-Glutamate in the cytoplasm. Glutaminase (EC 6.3.5.2, 4.3.3.6, 6.3.5.5, 1.4.7.1, 6.3.5.4, 3.5.1.2, 6.3.4.2, 1.4.1.13, 3.5.1.38), encoded by (G_MDC6160814__46__1 [MDC6160814.1] and G_MDC6160813__46__1 [MDC6160813.1]) or G_MDC6163976__46__1 [MDC6163976.1] or G_MDC6161465__46__1 [MDC6161465.1] or G_MDC6161720__46__1 [MDC6161720.1] or G_MDC6165426__46__1 [MDC6165426.1] or G_MDC6165425__46__1 [MDC6165425.1] or G_MDC6163408__46__1 [MDC6163408.1].
- H+ + L-Glutamate → 4-Aminobutanoate + CO2 in the cytoplasm. Glutamate Decarboxylase (EC 4.1.1.15), encoded by G_MDC6161347__46__1 [MDC6161347.1].
- NADP+ + L-Glutamate + H2O ⇌ 2-Oxoglutarate + H+ + Ammonium + NADPH in the cytoplasm. Glutamate dehydrogenase (NADP) (EC 1.4.1.13, 1.4.1.3, 1.4.1.4), encoded by G_MDC6165337__46__1 [MDC6165337.1] or G_MDC6161884__46__1 [MDC6161884.1] or (G_MDC6160814__46__1 [MDC6160814.1] and G_MDC6160813__46__1 [MDC6160813.1]).
- 2-Oxoglutarate + H+ + L-Glutamine + NADPH → NADP+ + 2 L-Glutamate in the cytoplasm. Glutamate synthase (NADPH) (EC 1.4.1.13), encoded by G_MDC6160814__46__1 [MDC6160814.1] and G_MDC6160813__46__1 [MDC6160813.1].
- Ammonium + ATP + L-Glutamate → H+ + ADP + Phosphate + L-Glutamine in the cytoplasm. Glutamine synthetase (EC 6.3.1.2), encoded by G_MDC6162058__46__1 [MDC6162058.1].

Genes: G_MDC6160814__46__1, G_MDC6160813__46__1, G_MDC6163976__46__1, G_MDC6161465__46__1, G_MDC6161720__46__1, G_MDC6165426__46__1, G_MDC6165425__46__1, G_MDC6163408__46__1, G_MDC6161347__46__1, G_MDC6165337__46__1, G_MDC6161884__46__1, G_MDC6162058__46__1

Subsystem: Glutamate metabolism